Propanoate metabolism in Spiroplasma mirum ATCC 29335
Subsystem of KBase model GCF_000565195.1, a genome-scale metabolic model of Spiroplasma mirum ATCC 29335. It holds 3 reactions and 2 genes.
The model file names no subsystems; reactions are grouped by the subsystem or pathway that their identifiers have in BiGG, VMH, KEGG or MetaCyc, so a group may be only a fragment of its pathway.

reaction | equation | compartment | EC | gene rule | PMID
rxn00985_c0: ATP:propanoate phosphotransferase | ATP + Propionate <=> ADP + Propionyl phosphate | cytosol | 2.7.2.1, 2.7.2.15 | P344_RS04415 | -
rxn00670_c0: propanoyl-CoA:phosphate propanoyltransferase | Phosphate + Propionyl-CoA <=> CoA + Propionyl phosphate | cytosol | 2.3.1.-, 2.3.1.222, 2.3.1.8 | P344_RS04420 | -
rxn04794_c0: propanoyl-CoA:formate C-propanoyltransferase | CoA + 2-Oxobutyrate => Formate + Propionyl-CoA | cytosol | 2.3.1.-, 2.3.1.54 | - | -